AU1 (SystemsBioinformatics/pub-data): map00480
Organism: Lactiplantibacillus plantarum WCFS1
10 reactions and 8 genes.

- D-Glucose 6-phosphate + NADP+ <-> NADPH + 6-phospho-D-glucono-1,5-lactone + H+ in the cytosol. Glucose 6-phosphate dehydrogenase (EC 1.1.1.363, 1.1.1.49), encoded by lp_2681.
- Reduced thioredoxin + CDP C9H12N3O11P2 -> H2O + DCDP C9H12N3O10P2 + Oxidized thioredoxin in the cytosol. Ribonucleoside-diphosphate reductase (CDP) (EC 1.17.4.1), encoded by lp_0693 and lp_0692.
- H2O + Cys Gly C5H10N2O3S -> L-Cysteine + Glycine in the cytosol. Alanyl aminopeptidase (cys-gly) (EC 3.4.11.1, 3.4.11.2, 3.4.11.23), encoded by lp_0937.
- NADP+ + 6-Phospho-D-gluconate -> NADPH + CO2 + D-Ribulose 5-phosphate in the cytosol. Phosphogluconate dehydrogenase (EC 1.1.1.351, 1.1.1.44), encoded by (lp_1251) or (lp_1541).
- GDP C10H12N5O11P2 + Reduced thioredoxin -> Oxidized thioredoxin + H2O + DGDP C10H12N5O10P2 in the cytosol. Ribonucleoside-diphosphate reductase (GDP) (EC 1.17.4.1), encoded by lp_0693 and lp_0692.
- Reduced thioredoxin + ADP C10H12N5O10P2 -> Oxidized thioredoxin + H2O + DADP C10H12N5O9P2 in the cytosol. Ribonucleoside-diphosphate reductase (ADP) (EC 1.17.4.1), encoded by lp_0693 and lp_0692.
- UDP C9H11N2O12P2 + Reduced thioredoxin -> DUDP C9H11N2O11P2 + H2O + Oxidized thioredoxin in the cytosol. Ribonucleoside-diphosphate reductase (UDP) (EC 1.17.4.1), encoded by lp_0693 and lp_0692.
- Hydrogen peroxide + 2 Reduced glutathione <-> Oxidized glutathione + 2 H2O in the extracellular. Glutathione peroxidase (EC 1.11.1.9), encoded by lp_0220.
- H+ + NADPH + Oxidized glutathione <-> 2 Reduced glutathione + NADP+ in the cytosol. Glutathione oxidoreductase (EC 1.8.1.7), encoded by lp_0369.
- 2 Reduced glutathione + Hydrogen peroxide -> Oxidized glutathione + 2 H2O in the cytosol. Glutathione peridoxase (EC 1.11.1.9), encoded by lp_0220.

Genes: lp_2681, lp_0693, lp_0692, lp_0369, lp_0937, lp_1251, lp_1541, lp_0220